agita_genomic (mishakula-group/Dechloromonas_agitata_GSM): Toluene degradation
Organism: an organism or community that the file does not name
4 reactions and 3 genes.
The model file names no subsystems; reactions are grouped by the subsystem or pathway that their identifiers have in BiGG, VMH, KEGG or MetaCyc, so a group may be only a fragment of its pathway.

1. 4-(hydroxymethyl)benzenesulfonate:NAD+ oxidoreductase, EC 1.1.1.257
   4-Sulfobenzyl alcohol0 [agitata_c] + NAD0 [agitata_c] + 0.01 agitata_rxn03583_agitata_c0_agitata_c upper bound [fraction_reaction] ⇌ 4-Sulfobenzaldehyde0 [agitata_c] + H+0 [agitata_c] + NADH0 [agitata_c] + 0.01 agitata_rxn03583_agitata_c0_agitata_c lower bound [fraction_reaction]
   Genes: agitata_NZ_KI912532_1_1338042_1336603

2. 4-formylbenzenesulfonate:NAD+ oxidoreductase, EC 1.2.1.62
   4-Sulfobenzaldehyde0 [agitata_c] + H2O0 [agitata_c] + NAD0 [agitata_c] + 0.01 agitata_rxn03584_agitata_c0_agitata_c upper bound [fraction_reaction] ⇌ 4-Sulfobenzoate0 [agitata_c] + 2 H+0 [agitata_c] + NADH0 [agitata_c] + 0.01 agitata_rxn03584_agitata_c0_agitata_c lower bound [fraction_reaction]
   Genes: agitata_NZ_KI912532_1_1338042_1336603

3. (3S)-3-Hydroxyacyl-CoA:NAD+ oxidoreductase, EC 1.1.1.35
   (Hydroxymethylphenyl)succinyl-CoA0 [agitata_c] + NAD0 [agitata_c] + 0.01 agitata_rxn03860_agitata_c0_agitata_c upper bound [fraction_reaction] ⇌ Benzoylsuccinyl-CoA0 [agitata_c] + H+0 [agitata_c] + NADH0 [agitata_c] + 0.01 agitata_rxn03860_agitata_c0_agitata_c lower bound [fraction_reaction]
   Genes: agitata_NZ_KI912532_1_2270363_2272231

4. 3-hydroxybenzaldehyde:NAD+ oxidoreductase, EC 1.2.1.28
   3-Hydroxybenzaldehyde0 [agitata_c] + H2O0 [agitata_c] + NAD0 [agitata_c] + 0.01 agitata_rxn07482_agitata_c0_agitata_c upper bound [fraction_reaction] ⇌ 3-Hydroxybenzoate0 [agitata_c] + 2 H+0 [agitata_c] + NADH0 [agitata_c] + 0.01 agitata_rxn07482_agitata_c0_agitata_c lower bound [fraction_reaction]
   Genes: agitata_NZ_KI912532_1_1338042_1336603 or agitata_NZ_KI912532_1_1972421_1970919